Pathway: Folate transport and metabolism - Corynebacterium pseudotuberculosis 42/02-A
KEGG pathway cos04981
Organism: Corynebacterium pseudotuberculosis 42/02-A (Prokaryotes > Bacteria > Actinomycetota > Corynebacterium)
The steps and any description are KEGG's general ones. This genome's genes are matched to them by orthology.
Class: Organismal Systems > Digestive system

Genes
Cp4202_0660: 5-formyltetrahydrofolate cyclo-ligase [K01934; EC 6.3.3.2]
folA (Cp4202_0625): Dihydrofolate reductase [K00287; EC 1.5.1.3]
glyA (Cp4202_0718): Serine hydroxymethyltransferase [K00600; EC 2.1.2.1]
thyA (Cp4202_0626): Thymidylate synthase [K00560; EC 2.1.1.45]
metH (Cp4202_1039): Methionine synthase [K00548; EC 2.1.1.13]
